One subsystem of 1261064.4 (emmamglass/Gardnerella_Pangenome), a genome-scale metabolic model of Gardnerella vaginalis JCP8066: 9 reactions and 12 genes.
The model file names no subsystems; reactions are grouped by the subsystem or pathway that their identifiers have in BiGG, VMH, KEGG or MetaCyc, so a group may be only a fragment of its pathway.
Gene identifiers with a prefix, such as gvg:HMPREF0421_20588, appear to be sequence matches in KEGG and can belong to other species.

- Citrulline + ATP + L-Aspartate → PPi + AMP + 2 H+ + L-Argininosuccinate in the cytosol. ARGSS (EC 6.3.4.5), encoded by gvg:HMPREF0421_20588.
- L-Argininosuccinate ⇌ L-Arginine + Fumarate in the cytosol. 2-(Nomega-L-arginino)succinate arginine-lyase (fumarate-forming) (EC 4.3.2.1), encoded by gvg:HMPREF0421_20589.
- 2-Oxoglutarate + L-Alanine ⇌ Pyruvate + L-Glutamate in the cytosol. ALT (EC 2.6.1.2), encoded by gvg:HMPREF0421_20798 or gvh:HMPREF9231_0108.
- ATP + NH3 + L-Glutamate → ADP + Phosphate + L-Glutamine + H+ in the cytosol. Glutamate-Ammonia Ligase (EC 6.3.1.2), encoded by gva:HMPREF0424_1112 or gvg:HMPREF0421_20432.
- H2O + L-Glutamine → NH3 + L-Glutamate in the cytosol. GLUN (EC 3.5.1.2, 3.5.1.38, 6.3.5.4), encoded by gvg:HMPREF0421_20757 or gvg:HMPREF0421_20758 or haxi:HAALTHF_04080n.
- L-Glutamine + D-fructose-6-phosphate ⇌ D-Glucosamine phosphate + L-Glutamate in the cytosol. Glucosamine--Fructose-6-Phosphate Aminotransferase (Isomerizing) (EC 2.6.1.16), encoded by gvh:HMPREF9231_0647.
- NADP + 2 L-Glutamate ⇌ NADPH + 2-Oxoglutarate + L-Glutamine + H+ in the cytosol. GOGAT (EC 1.4.1.13), encoded by pyc:TQ32_05400.
- H2O + NADP + L-Glutamate ⇌ NADPH + NH3 + 2-Oxoglutarate + H+ in the cytosol. Glutamate Dehydrogenase 2 (EC 1.4.1.3, 1.4.1.4), encoded by pyc:TQ32_05400.
- 2-Oxoglutarate + L-Aspartate ⇌ L-Glutamate + Oxaloacetate in the cytosol. 2-oxoglutarate-glutamate aminotransferase (EC 2.6.1.1), encoded by gvg:HMPREF0421_20325.

Subsystem: Alanine, aspartate and glutamate metabolism